Nicotinate and nicotinamide metabolism - Shewanella baltica OS223
KEGG pathway sbp00760
Organism: Shewanella baltica OS223 (Prokaryotes > Bacteria > other Gammaproteobacteria > Shewanella)
The steps and any description are KEGG's general ones. This genome's genes are matched to them by orthology.
Class: Metabolism > Metabolism of cofactors and vitamins

NAD biosynthesis, aspartate => quinolinate => NAD (module M00115, complete in this genome)
Step 1: L-Aspartate => Iminoaspartate. L-Aspartate + Oxygen <=> Iminoaspartate + Hydrogen peroxide (R00481, EC 1.4.3.16). Catalysed by L-aspartate oxidase: Sbal223_3119.
Step 2: Iminoaspartate => Quinolinate. Quinolinate + 2 H2O + Orthophosphate <=> Iminoaspartate + Glycerone phosphate (R04292, EC 2.5.1.72). Catalysed by quinolinate synthase: Sbal223_2232.
Step 3: Quinolinate => Nicotinate D-ribonucleotide. Nicotinate D-ribonucleotide + Diphosphate + CO2 <=> Quinolinate + 5-Phospho-alpha-D-ribose 1-diphosphate (R03348, EC 2.4.2.19). Catalysed by nicotinate-nucleotide pyrophosphorylase (carboxylating): Sbal223_3860.
Step 4: Nicotinate D-ribonucleotide <=> Deamino-NAD+. ATP + Nicotinate D-ribonucleotide <=> Diphosphate + Deamino-NAD+ (R03005, EC 2.7.7.18). Catalysed by nicotinate-nucleotide adenylyltransferase: Sbal223_1095.
Step 5: Deamino-NAD+ => NAD+. ATP + Deamino-NAD+ + Ammonia <=> AMP + Diphosphate + NAD+ (R00189, EC 6.3.1.5). Catalysed by NAD+ synthase: Sbal223_1803.

Further reactions
- Succinate semialdehyde => Succinate. Succinate semialdehyde + NAD+ + H2O <=> Succinate + NADH + H+ (R00713, EC 1.2.1.16). Catalysed by succinate-semialdehyde dehydrogenase / glutarate-semialdehyde dehydrogenase: Sbal223_3187, Sbal223_1006.
- Succinate semialdehyde => Succinate. Succinate semialdehyde + NADP+ + H2O <=> Succinate + NADPH + H+ (R00714, EC 1.2.1.16, 1.2.1.79). Catalysed by succinate-semialdehyde dehydrogenase / glutarate-semialdehyde dehydrogenase: Sbal223_3187, Sbal223_1006.
- Nicotinate D-ribonucleotide => Nicotinate D-ribonucleoside. Nicotinate D-ribonucleotide + H2O <=> Nicotinate D-ribonucleoside + Orthophosphate (R03346, EC 3.1.3.5). Catalysed by 5'-nucleotidase: Sbal223_1368; 5'-nucleotidase: Sbal223_2551; 5'/3'-nucleotidase: Sbal223_1242; 5'-nucleotidase / UDP-sugar diphosphatase: Sbal223_1760.
- Nicotinate D-ribonucleoside <=> Nicotinate. Nicotinate D-ribonucleoside + Orthophosphate <=> Nicotinate + alpha-D-Ribose 1-phosphate + H+ (R02295, EC 2.4.2.1). Catalysed by purine-nucleoside phosphorylase: Sbal223_1292; purine-nucleoside phosphorylase: Sbal223_1143.
- Deamino-NAD+ => Nicotinate D-ribonucleotide. Deamino-NAD+ + H2O <=> AMP + Nicotinate D-ribonucleotide (R03004, EC 3.6.1.9). Catalysed by nucleoside triphosphate diphosphatase: Sbal223_1235.
- NAD+ => Nicotinamide D-ribonucleotide. NAD+ + H2O <=> AMP + Nicotinamide D-ribonucleotide (R00103, EC 3.6.1.9). Catalysed by nucleoside triphosphate diphosphatase: Sbal223_1235.
- Nicotinamide D-ribonucleotide <=> NAD+. ATP + Nicotinamide D-ribonucleotide <=> Diphosphate + NAD+ (R00137, EC 2.7.7.18). Catalysed by nicotinate-nucleotide adenylyltransferase: Sbal223_1095.
- NAD+ => NADP+. ATP + NAD+ <=> ADP + NADP+ (R00104, EC 2.7.1.23). Catalysed by NAD+ kinase: Sbal223_3006.
- NAD+ => Nicotinamide. NAD+ + Histone N6-acetyl-L-lysine + H2O <=> Nicotinamide + Histone-L-lysine + O-Acetyl-ADP-ribose + H+ (R10633, EC 2.3.1.286). Catalysed by NAD-dependent protein deacetylase/lipoamidase: Sbal223_1843.
- NAD+ => Nicotinamide. NAD+ + Protein N6-acetyl-L-lysine + H2O <=> Nicotinamide + Protein lysine + O-Acetyl-ADP-ribose + H+ (R10634, EC 2.3.1.286). Catalysed by NAD-dependent protein deacetylase/lipoamidase: Sbal223_1843.
- NAD+ <=> NADP+. NADPH + NAD+ + H+ <=> NADP+ + NADH + H+ (R13176, EC 7.1.1.1). Catalysed by proton-translocating NAD(P)+ transhydrogenase subunit alpha: Sbal223_0943; proton-translocating NAD(P)+ transhydrogenase subunit beta: Sbal223_0942.
- Nicotinamide D-ribonucleotide => Nicotinate D-ribonucleotide. Nicotinamide D-ribonucleotide + H2O <=> Nicotinate D-ribonucleotide + Ammonia (R02322, EC 3.5.1.42). Catalysed by nicotinamide-nucleotide amidase: Sbal223_4017.
- Nicotinamide D-ribonucleotide => Nicotinamide-beta-riboside. Nicotinamide D-ribonucleotide + H2O <=> Nicotinamide-beta-riboside + Orthophosphate (R02323, EC 3.1.3.5). Catalysed by 5'-nucleotidase: Sbal223_1368; 5'-nucleotidase: Sbal223_2551; 5'/3'-nucleotidase: Sbal223_1242; 5'-nucleotidase / UDP-sugar diphosphatase: Sbal223_1760.
- Nicotinamide-beta-riboside <=> Nicotinamide. Nicotinamide-beta-riboside + Orthophosphate <=> Nicotinamide + alpha-D-Ribose 1-phosphate (R02294, EC 2.4.2.1). Catalysed by purine-nucleoside phosphorylase: Sbal223_1292; purine-nucleoside phosphorylase: Sbal223_1143.

Modules complete in this genome
- NAD biosynthesis, aspartate => quinolinate => NAD (M00115)
